1574263.0 (lanl/friendlyNets): Histidine metabolism
Organism: Candidatus Stoquefichus sp. KLE1796
11 reactions and 11 genes.
The model file names no subsystems; reactions are grouped by the subsystem or pathway that their identifiers have in BiGG, VMH, KEGG or MetaCyc, so a group may be only a fragment of its pathway.

- 2-Oxoglutarate + L-histidinol-phosphate <-> imidazole acetol-phosphate + L-Glutamate in the cytosol. 5-Amino-2-oxopentanoate:2-oxoglutarate aminotransferase (EC 2.6.1.9), encoded by WP_050637417.1.
- ATP + PRPP -> Phosphoribosyl-ATP + PPi + H+ in the cytosol. 1-(5-phospho-D-ribosyl)-ATP:diphosphate phospho-alpha-D-ribosyl-transferase (EC 2.4.2.17), encoded by WP_050638324.1 or WP_050638323.1.
- H2O + Phosphoribosyl-ATP -> PPi + 2 H+ + Phosphoribosyl-AMP in the cytosol. Phosphoribosyl-ATP pyrophosphohydrolase (EC 3.6.1.31), encoded by WP_050638329.1.
- Phosphoribosyl-AMP + H2O <-> phosphoribosylformiminoaicar-phosphate in the cytosol. 1-(5-phospho-D-ribosyl)-AMP 1,6-hydrolase (EC 3.5.4.19), encoded by WP_050638329.1.
- H+ + phosphoribosylformiminoaicar-phosphate <-> phosphoribulosylformimino-AICAR-phosphate in the cytosol. N-(5'-Phospho-D-ribosylformimino)-5-amino-1- (5''-phospho-D-ribosyl)-4-imidazolecarboxamide ketol-isomerase (EC 5.3.1.16), encoded by WP_050638327.1.
- L-Glutamine + phosphoribulosylformimino-AICAR-phosphate -> D-erythro-imidazol-glycerol-phosphate + L-Glutamate + 2 H+ + AICAR in the cytosol. Imidazole-glycerol-3-phosphate synthase (EC 2.4.2.-, 4.1.3.-, 4.3.2.10), encoded by WP_050638328.1 or WP_050638617.1.
- D-erythro-imidazol-glycerol-phosphate -> H2O + imidazole acetol-phosphate in the cytosol. D-erythro-1-(Imidazol-4-yl)glycerol 3-phosphate hydro-lyase (EC 4.2.1.19), encoded by WP_050638326.1.
- H2O + L-histidinol-phosphate -> L-Histidinol + Phosphate in the cytosol. L-Histidinol-phosphate phosphohydrolase (EC 3.1.3.15), encoded by WP_050638335.1.
- NAD + L-Histidinol <-> L-Histidinal + NADH + H+ in the cytosol. L-Histidinol:NAD+ oxidoreductase (EC 1.1.1.23), encoded by WP_050638325.1.
- H2O + NAD + L-Histidinal -> L-Histidine + NADH + 2 H+ in the cytosol. L-Histidinal:NAD+ oxidoreductase (EC 1.1.1.23), encoded by WP_050638325.1.
- Imidazole acetaldehyde + H2O + NAD -> 4-Imidazoleacetate + NADH + 2 H+ in the cytosol. Imidazole acetaldehyde:NAD+ oxidoreductase (EC 1.2.1.3), encoded by WP_050636902.1.